A KEGG organism pathway
Organism: Mycobacterium tuberculosis variant bovis AF2122/97 (Prokaryotes > Bacteria > Actinomycetota > Mycobacterium)
Projected from a reference pathway through KEGG orthologs, so not all of it need apply to this organism.

Reaction sequence 1:
(1) L-Aspartate => Iminoaspartate. L-Aspartate + Oxygen <=> Iminoaspartate + Hydrogen peroxide (R00481, EC 1.4.3.16). Catalysed by L-aspartate oxidase: nadB (BQ2027_MB1621).
(2) Iminoaspartate => Quinolinate. Quinolinate + 2 H2O + Orthophosphate <=> Iminoaspartate + Glycerone phosphate (R04292, EC 2.5.1.72). Catalysed by quinolinate synthase: nadA (BQ2027_MB1620).
(3) Quinolinate => Nicotinate D-ribonucleotide. Nicotinate D-ribonucleotide + Diphosphate + CO2 <=> Quinolinate + 5-Phospho-alpha-D-ribose 1-diphosphate (R03348, EC 2.4.2.19). Catalysed by nicotinate-nucleotide pyrophosphorylase (carboxylating): nadC (BQ2027_MB1622).
(4) Nicotinate D-ribonucleotide <=> Deamino-NAD+. ATP + Nicotinate D-ribonucleotide <=> Diphosphate + Deamino-NAD+ (R03005, EC 2.7.7.1, 2.7.7.18). Catalysed by nicotinate-nucleotide adenylyltransferase: nadD (BQ2027_MB2444C); HTH-type transcriptional regulator, transcriptional repressor of NAD biosynthesis genes: nadR (BQ2027_MB0218C).
(5) Deamino-NAD+ => NAD+. ATP + Deamino-NAD+ + L-Glutamine + H2O <=> AMP + Diphosphate + NAD+ + L-Glutamate (R00257, EC 6.3.5.1). Catalysed by NAD+ synthase (glutamine-hydrolysing): nadE (BQ2027_MB2464C).

Further reactions:
* Succinate semialdehyde => Succinate. Succinate semialdehyde + NAD+ + H2O <=> Succinate + NADH + H+ (R00713, EC 1.2.1.16). Catalysed by succinate-semialdehyde dehydrogenase / glutarate-semialdehyde dehydrogenase: gabD1 (BQ2027_MB0239C), gabD2 (BQ2027_MB1760).
* Succinate semialdehyde => Succinate. Succinate semialdehyde + NADP+ + H2O <=> Succinate + NADPH + H+ (R00714, EC 1.2.1.16, 1.2.1.79). Catalysed by succinate-semialdehyde dehydrogenase / glutarate-semialdehyde dehydrogenase: gabD1, gabD2.
* Nicotinate D-ribonucleotide <=> Nicotinate. Nicotinate D-ribonucleotide + Diphosphate + ADP + Orthophosphate <=> Nicotinate + 5-Phospho-alpha-D-ribose 1-diphosphate + ATP + H2O + H+ (R01724, EC 6.3.4.21). Catalysed by nicotinate phosphoribosyltransferase: pncb2 (BQ2027_MB0588C), pncB1 (BQ2027_MB1365C).
* Nicotinate D-ribonucleoside <=> Nicotinate. Nicotinate D-ribonucleoside + Orthophosphate <=> Nicotinate + alpha-D-Ribose 1-phosphate + H+ (R02295, EC 2.4.2.1). Catalysed by purine-nucleoside phosphorylase: deoD (BQ2027_MB3335).
* Deamino-NAD+ => Nicotinate D-ribonucleotide. Deamino-NAD+ + H2O <=> AMP + Nicotinate D-ribonucleotide (R03004, EC 3.6.1.22, 3.6.1.9). Catalysed by NAD+ diphosphatase: nudC (BQ2027_MB3224C); nucleoside triphosphate diphosphatase: mazG (BQ2027_MB1049).
* Nicotinamide => Nicotinate. Nicotinamide + H2O <=> Nicotinate + Ammonia (R01268, EC 3.5.1.19). Catalysed by nicotinamidase/pyrazinamidase: pncA (BQ2027_MB2069C).
* NAD+ => Nicotinamide D-ribonucleotide. NAD+ + H2O <=> AMP + Nicotinamide D-ribonucleotide (R00103, EC 3.6.1.22, 3.6.1.9). Catalysed by NAD+ diphosphatase: nudC; nucleoside triphosphate diphosphatase: mazG.
* Nicotinamide D-ribonucleotide <=> NAD+. ATP + Nicotinamide D-ribonucleotide <=> Diphosphate + NAD+ (R00137, EC 2.7.7.1, 2.7.7.18). Catalysed by nicotinate-nucleotide adenylyltransferase: nadD; HTH-type transcriptional regulator, transcriptional repressor of NAD biosynthesis genes: nadR.
* NAD+ => NADP+. ATP + NAD+ <=> ADP + NADP+ (R00104, EC 2.7.1.23). Catalysed by NAD+ kinase: ppnK (BQ2027_MB1721).
* NAD+ <=> NADP+. NADPH + NAD+ <=> NADP+ + NADH (R00112, EC 1.6.1.1). Catalysed by NAD(P) transhydrogenase: sthA (BQ2027_MB2732).
* NAD+ => Nicotinamide. NAD+ + Histone N6-acetyl-L-lysine + H2O <=> Nicotinamide + Histone-L-lysine + O-Acetyl-ADP-ribose + H+ (R10633, EC 2.3.1.286). Catalysed by NAD-dependent protein deacetylase/lipoamidase: BQ2027_MB1182C.
* NAD+ => Nicotinamide. NAD+ + Protein N6-acetyl-L-lysine + H2O <=> Nicotinamide + Protein lysine + O-Acetyl-ADP-ribose + H+ (R10634, EC 2.3.1.286). Catalysed by NAD-dependent protein deacetylase/lipoamidase: BQ2027_MB1182C.
* NAD+ <=> NADP+. NADPH + NAD+ + H+ <=> NADP+ + NADH + H+ (R13176, EC 7.1.1.1). Catalysed by proton-translocating NAD(P)+ transhydrogenase subunit alpha: pntAa (BQ2027_MB0160), pntAb (BQ2027_MB0161); proton-translocating NAD(P)+ transhydrogenase subunit beta: pntB (BQ2027_MB0162).
* Nicotinamide-beta-riboside <=> Nicotinamide. Nicotinamide-beta-riboside + Orthophosphate <=> Nicotinamide + alpha-D-Ribose 1-phosphate (R02294, EC 2.4.2.1). Catalysed by purine-nucleoside phosphorylase: deoD.
* Nicotinamide-beta-riboside => Nicotinamide D-ribonucleotide. ATP + Nicotinamide-beta-riboside <=> ADP + Nicotinamide D-ribonucleotide (R02324, EC 2.7.1.22). Catalysed by HTH-type transcriptional regulator, transcriptional repressor of NAD biosynthesis genes: nadR.

Name of this pathway: Nicotinate and nicotinamide metabolism - Mycobacterium tuberculosis variant bovis AF2122/97
KEGG pathway mbo00760
Class: Metabolism > Metabolism of cofactors and vitamins

Modules complete in this genome:
* NAD biosynthesis, aspartate => quinolinate => NAD (M00115)
